A KEGG organism pathway
Organism: Tumebacillus avium (Prokaryotes > Bacteria > Bacilli > Tumebacillus)
Projected from a reference pathway through KEGG orthologs, so not all of it need apply to this organism.

Reaction sequence 1
1. D-Fructose 6-phosphate + D-Glyceraldehyde 3-phosphate <=> D-Erythrose 4-phosphate + D-Xylulose 5-phosphate (R01067, EC 2.2.1.1). Catalysed by transketolase: CBW65_08795.
2. D-Erythrose 4-phosphate + D-Fructose 6-phosphate <=> Sedoheptulose 7-phosphate + D-Glyceraldehyde 3-phosphate. Sedoheptulose 7-phosphate + D-Glyceraldehyde 3-phosphate <=> D-Erythrose 4-phosphate + D-Fructose 6-phosphate (R08575, EC 2.2.1.2). Catalysed by transaldolase: CBW65_05375.
3. Sedoheptulose 7-phosphate + D-Glyceraldehyde 3-phosphate <=> D-Ribose 5-phosphate + D-Xylulose 5-phosphate (R01641, EC 2.2.1.1). Catalysed by transketolase: CBW65_08795.
4. D-Xylulose 5-phosphate <=> D-Ribulose 5-phosphate. D-Ribulose 5-phosphate <=> D-Xylulose 5-phosphate (R01529, EC 5.1.3.1). Catalysed by ribulose-phosphate 3-epimerase: CBW65_16505.
5. D-Ribulose 5-phosphate <=> D-Ribose 5-phosphate. D-Ribose 5-phosphate <=> D-Ribulose 5-phosphate (R01056, EC 5.3.1.6). Catalysed by ribose 5-phosphate isomerase B: CBW65_05220.

Reaction sequence 2
1. Acetyl-CoA <=> Acetyl phosphate. Acetyl-CoA + Orthophosphate <=> CoA + Acetyl phosphate (R00230, EC 2.3.1.8). Catalysed by putative phosphotransacetylase: CBW65_17460.
2. Acetyl phosphate <=> Acetate. ATP + Acetate <=> ADP + Acetyl phosphate (R00315, EC 2.7.2.1). Catalysed by acetate kinase: CBW65_19425.

Reaction sequence 3 (genes listed for only part of it)
1. Acetyl-CoA <=> Pyruvate. 2 Reduced ferredoxin + Acetyl-CoA + CO2 + 2 H+ <=> 2 Oxidized ferredoxin + Pyruvate + CoA (R01196, EC 1.2.7.11). Catalysed by 2-oxoglutarate/2-oxoacid ferredoxin oxidoreductase subunit alpha: CBW65_13325, CBW65_13555, CBW65_13635; 2-oxoglutarate/2-oxoacid ferredoxin oxidoreductase subunit beta: CBW65_13330, CBW65_13550, CBW65_13640.
2. Pyruvate <=> Phosphoenolpyruvate. ATP + Pyruvate + H2O <=> AMP + Phosphoenolpyruvate + Orthophosphate (R00199, EC 2.7.9.2). Catalysed by pyruvate, water dikinase: CBW65_04235. Alternatively: ATP + Pyruvate + Orthophosphate <=> AMP + Phosphoenolpyruvate + Diphosphate (R00206, EC 2.7.9.1). Catalysed by pyruvate, orthophosphate dikinase: CBW65_14290.
3. Phosphoenolpyruvate <=> Oxaloacetate. Reaction R00345. No gene is listed for this step.
* Alternative to steps 2-3: Pyruvate <=> Oxaloacetate. ATP + Pyruvate + HCO3- <=> ADP + Orthophosphate + Oxaloacetate (R00344, EC 6.4.1.1). Catalysed by pyruvate carboxylase: CBW65_04100.
4. Oxaloacetate <=> (S)-Malate. (S)-Malate + NAD+ <=> Oxaloacetate + NADH + H+ (R00342, EC 1.1.1.37). Catalysed by malate dehydrogenase: CBW65_00665.
5. (S)-Malate <=> Fumarate. (S)-Malate <=> Fumarate + H2O (R01082, EC 4.2.1.2). Catalysed by fumarate hydratase, class I: CBW65_02190; fumarate hydratase, class II: aspA (CBW65_22670).
6. Fumarate <=> Succinate. Quinone + Succinate <=> Hydroquinone + Fumarate (R02164, EC 1.3.5.1). Catalysed by succinate dehydrogenase flavoprotein subunit: CBW65_21960; succinate dehydrogenase iron-sulfur subunit: CBW65_21955; succinate dehydrogenase cytochrome b subunit: CBW65_21965.
7. Succinate <=> Succinyl-CoA. ATP + Succinate + CoA <=> ADP + Orthophosphate + Succinyl-CoA (R00405, EC 6.2.1.5). Catalysed by succinyl-CoA synthetase alpha subunit: CBW65_16875; succinyl-CoA synthetase beta subunit: CBW65_16870.
8. Succinyl-CoA <=> 2-Oxoglutarate. 2 Reduced ferredoxin + Succinyl-CoA + CO2 + 2 H+ <=> 2 Oxidized ferredoxin + 2-Oxoglutarate + CoA (R01197, EC 1.2.7.11, 1.2.7.3). Catalysed by 2-oxoglutarate/2-oxoacid ferredoxin oxidoreductase subunit alpha: CBW65_13325, CBW65_13555, CBW65_13635; 2-oxoglutarate/2-oxoacid ferredoxin oxidoreductase subunit beta: CBW65_13330, CBW65_13550, CBW65_13640.
9. 2-Oxoglutarate <=> Isocitrate. Isocitrate + NADP+ <=> 2-Oxoglutarate + CO2 + NADPH + H+ (R00267, EC 1.1.1.42). Catalysed by isocitrate dehydrogenase: CBW65_00670.
10. Isocitrate <=> cis-Aconitate. Isocitrate <=> cis-Aconitate + H2O (R01900, EC 4.2.1.3). Catalysed by aconitate hydratase: CBW65_00880.
11. cis-Aconitate <=> Citrate. Citrate <=> cis-Aconitate + H2O (R01325, EC 4.2.1.3). Catalysed by aconitate hydratase: CBW65_00880.
12. Citrate <=> (3S)-Citryl-CoA. Reaction R01322. No gene is listed for this step.
13. (3S)-Citryl-CoA <=> Oxaloacetate + Acetyl-CoA. Reaction R00354. No gene is listed for this step.

Reaction sequence 4 (genes listed for only part of it)
1. CO2 + D-Ribulose 1,5-bisphosphate <=> 3-Phospho-D-glycerate. Reaction R00024. No gene is listed for this step.
2. 3-Phospho-D-glycerate <=> 3-Phospho-D-glyceroyl phosphate. ATP + 3-Phospho-D-glycerate <=> ADP + 3-Phospho-D-glyceroyl phosphate (R01512, EC 2.7.2.3). Catalysed by phosphoglycerate kinase: CBW65_10970.
3. 3-Phospho-D-glyceroyl phosphate <=> D-Glyceraldehyde 3-phosphate. D-Glyceraldehyde 3-phosphate + Orthophosphate + NAD+ <=> 3-Phospho-D-glyceroyl phosphate + NADH + H+ (R01061, EC 1.2.1.12, 1.2.1.59). Catalysed by glyceraldehyde 3-phosphate dehydrogenase (phosphorylating): CBW65_10965; glyceraldehyde-3-phosphate dehydrogenase (NAD(P)+) (phosphorylating): CBW65_15120. Alternatively: D-Glyceraldehyde 3-phosphate + Orthophosphate + NADP+ <=> 3-Phospho-D-glyceroyl phosphate + NADPH + H+ (R01063, EC 1.2.1.59). Catalysed by glyceraldehyde-3-phosphate dehydrogenase (NAD(P)+) (phosphorylating): CBW65_15120.
4. D-Glyceraldehyde 3-phosphate <=> Glycerone phosphate (R01015, EC 5.3.1.1). Catalysed by triosephosphate isomerase (TIM): CBW65_10975.
5. D-Glyceraldehyde 3-phosphate + Glycerone phosphate <=> D-Fructose 1,6-bisphosphate. D-Fructose 1,6-bisphosphate <=> Glycerone phosphate + D-Glyceraldehyde 3-phosphate (R01068, EC 4.1.2.13). Catalysed by fructose-bisphosphate aldolase, class II: CBW65_05380.
6. D-Fructose 1,6-bisphosphate <=> D-Fructose 6-phosphate. D-Fructose 1,6-bisphosphate + H2O <=> D-Fructose 6-phosphate + Orthophosphate (R00762, EC 3.1.3.11). Catalysed by fructose-1,6-bisphosphatase II: CBW65_05340.
7. D-Fructose 6-phosphate + D-Glyceraldehyde 3-phosphate <=> D-Erythrose 4-phosphate + D-Xylulose 5-phosphate. Reaction R01067 (CBW65_08795), as in step 1 of reaction sequence 1.
8. D-Erythrose 4-phosphate + Glycerone phosphate <=> Sedoheptulose 1,7-bisphosphate. Sedoheptulose 1,7-bisphosphate <=> Glycerone phosphate + D-Erythrose 4-phosphate (R01829, EC 4.1.2.13). Catalysed by fructose-bisphosphate aldolase, class II: CBW65_05380.
9. From the product of step 7: D-Erythrose 4-phosphate + D-Fructose 6-phosphate <=> Sedoheptulose 7-phosphate + D-Glyceraldehyde 3-phosphate. Reaction R08575 (CBW65_05375), as in step 2 of reaction sequence 1.
10. From the product of step 8: Sedoheptulose 1,7-bisphosphate <=> Sedoheptulose 7-phosphate. Reaction R01845. No gene is listed for this step.
11. Sedoheptulose 7-phosphate + D-Glyceraldehyde 3-phosphate <=> D-Ribose 5-phosphate + D-Xylulose 5-phosphate. Reaction R01641 (CBW65_08795), as in step 3 of reaction sequence 1.
12. D-Ribose 5-phosphate <=> D-Ribulose 5-phosphate. Reaction R01056 (CBW65_05220), as in step 5 of reaction sequence 1.
13. From the product of step 11: D-Xylulose 5-phosphate <=> D-Ribulose 5-phosphate. Reaction R01529 (CBW65_16505), as in step 4 of reaction sequence 1.
14. D-Ribulose 5-phosphate <=> D-Ribulose 1,5-bisphosphate. Reaction R01523. No gene is listed for this step.

Reaction sequence 5 (genes listed for only part of it)
1. beta-D-Glucose 6-phosphate <=> D-Glucono-1,5-lactone 6-phosphate. Reaction R02736 or R10907. No gene is listed for this step.
2. D-Glucono-1,5-lactone 6-phosphate <=> 6-Phospho-D-gluconate. Reaction R02035. No gene is listed for this step.
3. 6-Phospho-D-gluconate <=> D-Ribulose 5-phosphate. 6-Phospho-D-gluconate + NADP+ <=> D-Ribulose 5-phosphate + CO2 + NADPH + H+ (R01528, EC 1.1.1.44). Catalysed by 6-phosphogluconate dehydrogenase: CBW65_12375. Alternatively: 6-Phospho-D-gluconate + NAD+ <=> D-Ribulose 5-phosphate + CO2 + NADH + H+ (R10221, EC 1.1.1.343). Catalysed by 6-phosphogluconate dehydrogenase: CBW65_12375.
4. D-Ribulose 5-phosphate <=> D-Xylulose 5-phosphate. Reaction R01529 (CBW65_16505), as in step 4 of reaction sequence 1.
5. From the product of step 3: D-Ribulose 5-phosphate <=> D-Ribose 5-phosphate. Reaction R01056 (CBW65_05220), as in step 5 of reaction sequence 1.
6. D-Ribose 5-phosphate + D-Xylulose 5-phosphate <=> Sedoheptulose 7-phosphate + D-Glyceraldehyde 3-phosphate. Reaction R01641 (CBW65_08795), as in step 3 of reaction sequence 1.
7. Sedoheptulose 7-phosphate + D-Glyceraldehyde 3-phosphate <=> D-Erythrose 4-phosphate + D-Fructose 6-phosphate. Reaction R08575 (CBW65_05375), as in step 2 of reaction sequence 1.
8. D-Erythrose 4-phosphate + D-Xylulose 5-phosphate <=> D-Fructose 6-phosphate + D-Glyceraldehyde 3-phosphate. Reaction R01067 (CBW65_08795), as in step 1 of reaction sequence 1.
9. D-Fructose 6-phosphate <=> alpha-D-Glucose 6-phosphate. alpha-D-Glucose 6-phosphate <=> D-Fructose 6-phosphate (R13199, EC 5.3.1.9). Catalysed by glucose-6-phosphate isomerase: CBW65_04340, CBW65_09300; glucose/mannose-6-phosphate isomerase: CBW65_12435.
10. alpha-D-Glucose 6-phosphate <=> beta-D-Glucose 6-phosphate (R02739, EC 5.3.1.9). Catalysed by glucose-6-phosphate isomerase: CBW65_04340, CBW65_09300; glucose/mannose-6-phosphate isomerase: CBW65_12435.

Reaction sequence 6 (genes listed for only part of it)
1. Phosphoenolpyruvate <=> (2R)-O-Phospho-3-sulfolactate. (2R)-O-Phospho-3-sulfolactate <=> Sulfite + Phosphoenolpyruvate (R07476, EC 4.4.1.19). Catalysed by phosphosulfolactate synthase: CBW65_20240.
2. (2R)-O-Phospho-3-sulfolactate <=> (2R)-3-Sulfolactate. Reaction R05789. No gene is listed for this step.
3. (2R)-3-Sulfolactate <=> 3-Sulfopyruvate. (2R)-3-Sulfolactate + NAD+ <=> 3-Sulfopyruvate + NADH + H+ (R07136, EC 1.1.1.37). Catalysed by malate dehydrogenase: CBW65_00665.
4. 3-Sulfopyruvate <=> Sulfoacetaldehyde. 3-Sulfopyruvate <=> Sulfoacetaldehyde + CO2 (R05774, EC 4.1.1.79). Catalysed by sulfopyruvate decarboxylase subunit alpha: CBW65_19625; sulfopyruvate decarboxylase subunit beta: CBW65_19620.
5. Sulfoacetaldehyde <=> Coenzyme M. Reaction R09153. No gene is listed for this step.

Further reactions
* Acetyl-CoA <=> Malonyl-CoA. ATP + Acetyl-CoA + HCO3- <=> ADP + Orthophosphate + Malonyl-CoA (R00742, EC 6.4.1.2). Catalysed by acetyl-CoA carboxylase, biotin carboxylase subunit: CBW65_15295, CBW65_15590; acetyl-CoA carboxylase carboxyl transferase subunit alpha: CBW65_00700; acetyl-CoA carboxylase carboxyl transferase subunit beta: CBW65_00705; acetyl-CoA carboxylase biotin carboxyl carrier protein: CBW65_15290, CBW65_15595.
* Propanoyl-CoA <=> (S)-Methylmalonyl-CoA. ATP + Propanoyl-CoA + HCO3- <=> ADP + Orthophosphate + (S)-Methylmalonyl-CoA (R01859, EC 6.4.1.3). Catalysed by propionyl-CoA carboxylase beta subunit: CBW65_21160.
* (S)-Methylmalonyl-CoA <=> (R)-Methylmalonyl-CoA. (R)-Methylmalonyl-CoA <=> (S)-Methylmalonyl-CoA (R02765, EC 5.1.99.1). Catalysed by methylmalonyl-CoA/ethylmalonyl-CoA epimerase: CBW65_21165.
* (R)-Methylmalonyl-CoA <=> Succinyl-CoA (R00833, EC 5.4.99.2). Catalysed by methylmalonyl-CoA mutase, N-terminal domain: CBW65_21175; methylmalonyl-CoA mutase, C-terminal domain: CBW65_21170.
* (S)-3-Hydroxybutanoyl-CoA <=> Acetoacetyl-CoA. (S)-3-Hydroxybutanoyl-CoA + NAD+ <=> Acetoacetyl-CoA + NADH + H+ (R01975, EC 1.1.1.35). Catalysed by 3-hydroxyacyl-CoA dehydrogenase: CBW65_12315.
* Acetoacetyl-CoA <=> Acetyl-CoA. 2 Acetyl-CoA <=> CoA + Acetoacetyl-CoA (R00238, EC 2.3.1.16, 2.3.1.9). Catalysed by acetyl-CoA C-acetyltransferase: CBW65_05190, CBW65_05520, CBW65_22695; acetyl-CoA acyltransferase: CBW65_12320.
* 2-Hydroxymuconate <=> gamma-Oxalocrotonate (R03966, EC 5.3.2.6). Catalysed by 4-oxalocrotonate tautomerase: CBW65_01415, CBW65_22230.
* 2-Hydroxy-5-methyl-cis,cis-muconate <=> 2-Oxo-5-methyl-cis-muconate (R05389, EC 5.3.2.6). Catalysed by 4-oxalocrotonate tautomerase: CBW65_01415, CBW65_22230.
* (2S)-Ethylmalonyl-CoA <=> (2R)-Ethylmalonyl-CoA (R09979, EC 5.1.99.1). Catalysed by methylmalonyl-CoA/ethylmalonyl-CoA epimerase: CBW65_21165.
* Oxaloacetate + Acetyl-CoA <=> Citrate. Citrate + CoA <=> Acetyl-CoA + H2O + Oxaloacetate (R00351, EC 2.3.3.1). Catalysed by citrate synthase: CBW65_00590, CBW65_11915.
* Isocitrate <=> Oxalosuccinate. Isocitrate + NADP+ <=> Oxalosuccinate + NADPH + H+ (R01899, EC 1.1.1.42). Catalysed by isocitrate dehydrogenase: CBW65_00670.
* Oxalosuccinate <=> 2-Oxoglutarate. Oxalosuccinate <=> 2-Oxoglutarate + CO2 (R00268, EC 1.1.1.42). Catalysed by isocitrate dehydrogenase: CBW65_00670.
* L-Glutamate <=> L-threo-3-Methylaspartate. L-threo-3-Methylaspartate <=> L-Glutamate (R00262, EC 5.4.99.1). Catalysed by methylaspartate mutase sigma subunit: CBW65_03520; methylaspartate mutase epsilon subunit: CBW65_03510.
* 5-Oxopentanoate <=> Glutarate. 5-Oxopentanoate + NAD+ + H2O <=> Glutarate + NADH + H+ (R02401, EC 1.2.1.20). Catalysed by succinate-semialdehyde dehydrogenase / glutarate-semialdehyde dehydrogenase: gabD (CBW65_01165).
* L-Lysine <=> D-Lysine (R00460, EC 5.1.1.10). Catalysed by amino-acid racemase: CBW65_23325.
* Glycine <=> L-Serine. 5,10-Methylenetetrahydrofolate + Glycine + H2O <=> Tetrahydrofolate + L-Serine (R00945, EC 2.1.2.1). Catalysed by glycine hydroxymethyltransferase: CBW65_05210.
* Hydroxypyruvate <=> D-Glycerate. D-Glycerate + NAD+ <=> Hydroxypyruvate + NADH + H+ (R01388, EC 1.1.1.26). Catalysed by glyoxylate reductase: CBW65_20265.
* D-Glycerate <=> 2-Phospho-D-glycerate. D-Glycerate + ATP <=> 2-Phospho-D-glycerate + ADP (R08572, EC 2.7.1.165). Catalysed by glycerate 2-kinase: CBW65_03270.
* 2-Phospho-D-glycerate <=> Phosphoenolpyruvate. 2-Phospho-D-glycerate <=> Phosphoenolpyruvate + H2O (R00658, EC 4.2.1.11). Catalysed by enolase 1/2/3: CBW65_10985.
* Phenylacetyl-CoA <=> 2-(1,2-Epoxy-1,2-dihydrophenyl)acetyl-CoA. Phenylacetyl-CoA + Oxygen + NADPH + H+ <=> 2-(1,2-Epoxy-1,2-dihydrophenyl)acetyl-CoA + H2O + NADP+ (R09838, EC 1.14.13.149). Catalysed by ring-1,2-phenylacetyl-CoA epoxidase subunit PaaA: CBW65_09675.
* 2-(1,2-Epoxy-1,2-dihydrophenyl)acetyl-CoA <=> 2-Oxepin-2(3H)-ylideneacetyl-CoA (R09837, EC 5.3.3.18). Catalysed by 2-(1,2-epoxy-1,2-dihydrophenyl)acetyl-CoA isomerase: CBW65_09670.
* 3-Oxo-5,6-dehydrosuberyl-CoA <=> 5-Carboxy-2-pentenoyl-CoA. 3-Oxo-5,6-dehydrosuberyl-CoA + CoA <=> 5-Carboxy-2-pentenoyl-CoA + Acetyl-CoA (R09839, EC 2.3.1.223). Catalysed by 2-(1,2-epoxy-1,2-dihydrophenyl)acetyl-CoA isomerase: CBW65_09670.
* (3S)-3-Hydroxyadipyl-CoA <=> 3-Oxoadipyl-CoA. (3S)-3-Hydroxyadipyl-CoA + NAD+ <=> 3-Oxoadipyl-CoA + NADH + H+ (R06941, EC 1.1.1.157). Catalysed by 3-hydroxybutyryl-CoA dehydrogenase: CBW65_03615, CBW65_05515, CBW65_09685, CBW65_09690, CBW65_11050, CBW65_19430.
* 3-Oxoadipyl-CoA <=> Succinyl-CoA. Succinyl-CoA + Acetyl-CoA <=> CoA + 3-Oxoadipyl-CoA (R00829, EC 2.3.1.16). Catalysed by acetyl-CoA acyltransferase: CBW65_12320.
* Acetate <=> Acetyl-CoA. ATP + Acetate + CoA <=> AMP + Diphosphate + Acetyl-CoA (R00235, EC 6.2.1.1). Catalysed by acetyl-CoA synthetase: CBW65_20065, CBW65_22040.
* Formate + Tetrahydrofolate <=> 10-Formyltetrahydrofolate. Tetrahydrofolate + Formate + ATP <=> ADP + Orthophosphate + 10-Formyltetrahydrofolate (R00943, EC 6.3.4.3). Catalysed by formate--tetrahydrofolate ligase: CBW65_05430.
* 10-Formyltetrahydrofolate <=> 5,10-Methenyltetrahydrofolate. 5,10-Methenyltetrahydrofolate + H2O <=> 10-Formyltetrahydrofolate + H+ (R01655, EC 3.5.4.9). Catalysed by methylenetetrahydrofolate dehydrogenase (NADP+) / methenyltetrahydrofolate cyclohydrolase: CBW65_13045.
* 5,10-Methenyltetrahydrofolate <=> 5,10-Methylenetetrahydrofolate. 5,10-Methylenetetrahydrofolate + NADP+ <=> 5,10-Methenyltetrahydrofolate + NADPH (R01220, EC 1.5.1.5). Catalysed by methylenetetrahydrofolate dehydrogenase (NADP+) / methenyltetrahydrofolate cyclohydrolase: CBW65_13045.
* 5,10-Methylenetetrahydrofolate <=> 5-Methyltetrahydrofolate. 5-Methyltetrahydrofolate + NAD+ <=> 5,10-Methylenetetrahydrofolate + NADH + H+ (R07168, EC 1.5.1.54). Catalysed by methionine synthase / methylenetetrahydrofolate reductase (NADH): CBW65_02730.
* Cadaverine <=> 5-Aminopentanal. Cadaverine + 2-Oxoglutarate <=> 5-Aminopentanal + L-Glutamate (R12214, EC 2.6.1.82). Catalysed by putrescine aminotransferase: CBW65_22015.
* L-Aspartate <=> 4-Phospho-L-aspartate. ATP + L-Aspartate <=> ADP + 4-Phospho-L-aspartate (R00480, EC 2.7.2.4). Catalysed by aspartate kinase: CBW65_17280, CBW65_21980, CBW65_21985.
* 4-Phospho-L-aspartate <=> L-Aspartate 4-semialdehyde. L-Aspartate 4-semialdehyde + Orthophosphate + NADP+ <=> 4-Phospho-L-aspartate + NADPH + H+ (R02291, EC 1.2.1.11). Catalysed by aspartate-semialdehyde dehydrogenase: CBW65_17275.
* L-Ribulose 5-phosphate <=> D-Xylulose 5-phosphate (R05850, EC 5.1.3.4). Catalysed by L-ribulose-5-phosphate 4-epimerase: CBW65_19470.
* Oxaloacetate <=> Phosphoenolpyruvate. ATP + Oxaloacetate <=> ADP + Phosphoenolpyruvate + CO2 (R00341, EC 4.1.1.49). Catalysed by phosphoenolpyruvate carboxykinase (ATP): CBW65_14460.
* Sulfate <=> Adenylyl sulfate. ATP + Sulfate <=> Diphosphate + Adenylyl sulfate (R00529, EC 2.7.7.4). Catalysed by sulfate adenylyltransferase: CBW65_04480.
* 3'-Phosphoadenylyl sulfate <=> Sulfite. Thioredoxin + 3'-Phosphoadenylyl sulfate <=> Thioredoxin disulfide + Sulfite + Adenosine 3',5'-bisphosphate (R02021, EC 1.8.4.8). Catalysed by phosphoadenosine phosphosulfate reductase: CBW65_04490.
* Nitrite <=> Ammonia. Ammonia + 2 H2O + 6 Oxidized ferredoxin <=> Nitrite + 6 Reduced ferredoxin + 6 H+ (R00790, EC 1.7.7.1). Catalysed by ferredoxin-nitrite reductase: CBW65_22295.
* (S)-Malate <=> Oxaloacetate. (S)-Malate + Quinone <=> Oxaloacetate + Hydroquinone (R00361, EC 1.1.5.4). Catalysed by malate dehydrogenase (quinone): CBW65_10905.
* Acetaldehyde <=> Acetate. Acetaldehyde + NAD+ + H2O <=> Acetate + NADH + H+ (R00710, EC 1.2.1.3). Catalysed by aldehyde dehydrogenase (NAD+): CBW65_02735.
* Glycolate <=> Glyoxylate. Glycolate + Oxygen <=> Glyoxylate + Hydrogen peroxide (R00475, EC 1.1.3.15). Catalysed by glycolate dehydrogenase FAD-linked subunit: CBW65_16340.
* Glycolate <=> Glyoxylate. Glycolate + Acceptor <=> Glyoxylate + Reduced acceptor (R00476, EC 1.1.99.14). Catalysed by glycolate dehydrogenase FAD-linked subunit: CBW65_16340.
* Glycolate <=> Glyoxylate. Glycolate + NAD+ <=> Glyoxylate + NADH + H+ (R00717, EC 1.1.1.26). Catalysed by glyoxylate reductase: CBW65_20265.
* Succinate <=> Succinyl-CoA. Succinyl-CoA + Acetate <=> Acetyl-CoA + Succinate (R10343, EC 2.8.3.18). Catalysed by succinyl-CoA:acetate CoA-transferase: CBW65_14870.
* Pyruvate <=> Phosphoenolpyruvate. ATP + Pyruvate <=> ADP + Phosphoenolpyruvate (R00200, EC 2.7.1.40). Catalysed by pyruvate kinase: CBW65_00690.
* Phosphoenolpyruvate <=> 3-Phosphonopyruvate (R00661, EC 5.4.2.9). Catalysed by phosphoenolpyruvate phosphomutase: CBW65_17945.
* Pyruvate <=> Acetyl-CoA. Pyruvate + CoA + NAD+ <=> Acetyl-CoA + CO2 + NADH + H+ (R00209, EC 1.2.1.104). Catalysed by pyruvate dehydrogenase E1 component subunit alpha: CBW65_09715; pyruvate dehydrogenase E1 component subunit beta: CBW65_09720; dihydrolipoyl dehydrogenase: CBW65_09730, CBW65_21220; pyruvate dehydrogenase E2 component (dihydrolipoyllysine-residue acetyltransferase): CBW65_09725.
* Succinate semialdehyde <=> Succinate. Succinate semialdehyde + NAD+ + H2O <=> Succinate + NADH + H+ (R00713, EC 1.2.1.16). Catalysed by succinate-semialdehyde dehydrogenase / glutarate-semialdehyde dehydrogenase: gabD.
* Succinate semialdehyde <=> Succinate. Succinate semialdehyde + NADP+ + H2O <=> Succinate + NADPH + H+ (R00714, EC 1.2.1.16, 1.2.1.79). Catalysed by succinate-semialdehyde dehydrogenase / glutarate-semialdehyde dehydrogenase: gabD.
* (S)-3-Hydroxybutanoyl-CoA <=> Acetoacetyl-CoA. (S)-3-Hydroxybutanoyl-CoA + NADP+ <=> Acetoacetyl-CoA + NADPH + H+ (R01976, EC 1.1.1.157). Catalysed by 3-hydroxybutyryl-CoA dehydrogenase: CBW65_03615, CBW65_05515, CBW65_09685, CBW65_09690, CBW65_11050, CBW65_19430.
* L-Glutamate <=> 2-Oxoglutarate. L-Glutamate + NAD+ + H2O <=> 2-Oxoglutarate + Ammonia + NADH + H+ (R00243, EC 1.4.1.2). Catalysed by glutamate dehydrogenase: CBW65_20195.
* 2-Oxoglutarate <=> Succinyl-CoA. 2-Oxoglutarate + CoA + NAD+ <=> Succinyl-CoA + CO2 + NADH + H+ (R08549, EC 1.2.1.105). Catalysed by dihydrolipoyl dehydrogenase: CBW65_09730, CBW65_21220.
* L-Glutamyl-tRNA(Glu) <=> (S)-4-Amino-5-oxopentanoate. L-Glutamyl-tRNA(Glu) + NADPH + H+ <=> (S)-4-Amino-5-oxopentanoate + tRNA(Glu) + NADP+ (R04109, EC 1.2.1.70). Catalysed by glutamyl-tRNA reductase: CBW65_21800.
* (S)-4-Amino-5-oxopentanoate <=> 5-Aminolevulinate. 5-Aminolevulinate <=> (S)-4-Amino-5-oxopentanoate (R02272, EC 5.4.3.8). Catalysed by glutamate-1-semialdehyde 2,1-aminomutase: CBW65_04370, CBW65_04380, CBW65_21770, CBW65_23155.
* 5-Aminolevulinate <=> Porphobilinogen. 2 5-Aminolevulinate <=> Porphobilinogen + 2 H2O (R00036, EC 4.2.1.24). Catalysed by porphobilinogen synthase: CBW65_21775.
* Porphobilinogen <=> Hydroxymethylbilane. 4 Porphobilinogen + H2O <=> Hydroxymethylbilane + 4 Ammonia (R00084, EC 2.5.1.61). Catalysed by hydroxymethylbilane synthase: CBW65_21785.
* Hydroxymethylbilane <=> Uroporphyrinogen III. Hydroxymethylbilane <=> Uroporphyrinogen III + H2O (R03165, EC 4.2.1.75). Catalysed by uroporphyrinogen-III synthase: CBW65_21780.
* Uroporphyrinogen III <=> Precorrin 2. 2 S-Adenosyl-L-methionine + Uroporphyrinogen III <=> 2 S-Adenosyl-L-homocysteine + Precorrin 2 (R03194, EC 2.1.1.107). Catalysed by uroporphyrin-III C-methyltransferase: CBW65_02920, CBW65_11170.
* Isocitrate <=> 2-Oxoglutarate. Isocitrate + NAD+ <=> 2-Oxoglutarate + CO2 + NADH + H+ (R00709, EC 1.1.1.41). Catalysed by isocitrate dehydrogenase (NAD+): CBW65_00885.
* 3-Phospho-D-glycerate <=> 3-Phosphonooxypyruvate. 3-Phospho-D-glycerate + NAD+ <=> 3-Phosphonooxypyruvate + NADH + H+ (R01513, EC 1.1.1.95). Catalysed by D-3-phosphoglycerate dehydrogenase / 2-oxoglutarate reductase: CBW65_06870, CBW65_10040.
* Glycerone phosphate <=> Methylglyoxal. Glycerone phosphate <=> Methylglyoxal + Orthophosphate (R01016, EC 4.2.3.3). Catalysed by methylglyoxal synthase: CBW65_17660.
* D-Ribose 5-phosphate <=> 5-Phospho-alpha-D-ribose 1-diphosphate. ATP + D-Ribose 5-phosphate <=> AMP + 5-Phospho-alpha-D-ribose 1-diphosphate (R01049, EC 2.7.6.1). Catalysed by ribose-phosphate pyrophosphokinase: CBW65_07705, CBW65_10815.
* Glutaryl-CoA <=> Glutaconyl-1-CoA. Glutaryl-CoA + Acceptor <=> Glutaconyl-1-CoA + Reduced acceptor (R05579, EC 1.3.99.32). Catalysed by glutaryl-CoA dehydrogenase (non-decarboxylating): CBW65_03605.
* D-Lysine <=> 6-Amino-2-oxohexanoate. D-Lysine + 2-Oxo acid <=> 6-Amino-2-oxohexanoate + D-Amino acid (R02851, EC 2.6.1.21). Catalysed by D-alanine transaminase: CBW65_23250.
* L-Serine <=> O-Acetyl-L-serine. L-Serine + Acetyl-CoA <=> O-Acetyl-L-serine + CoA (R00586, EC 2.3.1.30). Catalysed by serine O-acetyltransferase: CBW65_08215, CBW65_08710.
* Hydrogen sulfide + O-Acetyl-L-serine <=> Acetate + L-Cysteine. O-Acetyl-L-serine + Hydrogen sulfide <=> L-Cysteine + Acetate (R00897, EC 2.5.1.47). Catalysed by cysteine synthase: CBW65_07890, CBW65_20470.
* L-Serine <=> 5,10-Methylenetetrahydromethanopterin. L-Serine + 5,6,7,8-Tetrahydromethanopterin <=> 5,10-Methylenetetrahydromethanopterin + Glycine + H2O (R09099, EC 2.1.2.1). Catalysed by glycine hydroxymethyltransferase: CBW65_05210.
* 2-Phospho-D-glycerate <=> 3-Phospho-D-glycerate (R01518, EC 5.4.2.11, 5.4.2.12). Catalysed by 2,3-bisphosphoglycerate-dependent phosphoglycerate mutase: CBW65_10310, CBW65_12565, CBW65_21940; 2,3-bisphosphoglycerate-independent phosphoglycerate mutase: CBW65_10980; 2,3-bisphosphoglycerate-dependent phosphoglycerate mutase: CBW65_21365.
* alpha-D-Glucose 6-phosphate <=> beta-D-Fructose 6-phosphate (R02740, EC 5.3.1.9). Catalysed by glucose-6-phosphate isomerase: CBW65_04340, CBW65_09300; glucose/mannose-6-phosphate isomerase: CBW65_12435.
* Homogentisate <=> 4-Maleylacetoacetate. Homogentisate + Oxygen <=> 4-Maleylacetoacetate (R02519, EC 1.13.11.5). Catalysed by homogentisate 1,2-dioxygenase: CBW65_11950.
* 3-Fumarylpyruvate <=> Fumarate + Pyruvate. 3-Fumarylpyruvate + H2O <=> Fumarate + Pyruvate (R01085, EC 3.7.1.20). Catalysed by fumarylpyruvate hydrolase: CBW65_18835.
* 4-Hydroxybenzoate <=> Phenol. 4-Hydroxybenzoate <=> Phenol + CO2 (R01238, EC 4.1.1.61). Catalysed by flavin prenyltransferase: CBW65_19815; 4-hydroxybenzoate decarboxylase subunit C: CBW65_14405.
* Formate <=> CO2. Formate + NAD+ <=> H+ + CO2 + NADH (R00519, EC 1.17.1.9). Catalysed by formate dehydrogenase major subunit: CBW65_19645.
* S-(Hydroxymethyl)glutathione <=> S-Formylglutathione. S-(Hydroxymethyl)glutathione + NAD+ <=> S-Formylglutathione + NADH + H+ (R06983, EC 1.1.1.284). Catalysed by S-(hydroxymethyl)glutathione dehydrogenase / alcohol dehydrogenase: CBW65_23215.
* D-Gluconic acid <=> 6-Phospho-D-gluconate. ATP + D-Gluconic acid <=> ADP + 6-Phospho-D-gluconate (R01737, EC 2.7.1.12). Catalysed by gluconokinase: CBW65_12365.
* L-Aspartate 4-semialdehyde <=> (2S,4S)-4-Hydroxy-2,3,4,5-tetrahydrodipicolinate. L-Aspartate 4-semialdehyde + Pyruvate <=> (2S,4S)-4-Hydroxy-2,3,4,5-tetrahydrodipicolinate + H2O (R10147, EC 4.3.3.7). Catalysed by 4-hydroxy-tetrahydrodipicolinate synthase: CBW65_17285.
* 3-Hydroxypimeloyl-CoA <=> 3-Oxopimeloyl-CoA. 3-Hydroxypimeloyl-CoA + NAD+ <=> 3-Oxopimeloyl-CoA + NADH + H+ (R05305, EC 1.1.1.35). Catalysed by 3-hydroxyacyl-CoA dehydrogenase: CBW65_12315.
* 3-Oxopimeloyl-CoA <=> Glutaryl-CoA. 3-Oxopimeloyl-CoA + CoA <=> Glutaryl-CoA + Acetyl-CoA (R05586, EC 2.3.1.16). Catalysed by acetyl-CoA acyltransferase: CBW65_12320.
* Ammonia <=> L-Glutamine. ATP + L-Glutamate + Ammonia <=> ADP + Orthophosphate + L-Glutamine (R00253, EC 6.3.1.2). Catalysed by glutamine synthetase: CBW65_19355.
* Acrylic acid <=> Acrylamide. Acrylic acid + Ammonia <=> Acrylamide + H2O (R05551, EC 3.5.1.4). Catalysed by amidase: CBW65_05990, CBW65_14850.
* 3'-Phosphoadenylyl sulfate <=> Adenylyl sulfate. 3'-Phosphoadenylyl sulfate + H2O <=> Adenylyl sulfate + Orthophosphate (R00508, EC 3.1.3.7). Catalysed by bifunctional oligoribonuclease and PAP phosphatase NrnA: CBW65_07640, CBW65_17210.
* O-Succinyl-L-homoserine + Hydrogen sulfide <=> L-Homocysteine + Succinate (R01288, EC 2.5.1.48). Catalysed by cystathionine gamma-synthase: CBW65_06825, CBW65_20210.
* Thiosulfate <=> Sulfite. Thiosulfate + Cyanide ion <=> Sulfite + Thiocyanate (R01931, EC 2.8.1.1). Catalysed by thiosulfate/3-mercaptopyruvate sulfurtransferase: CBW65_05825; thiosulfate sulfurtransferase: CBW65_15100.
* UDP-glucose <=> UDP-glucuronate. UDP-glucose + H2O + 2 NAD+ <=> UDP-glucuronate + 2 NADH + 2 H+ (R00286, EC 1.1.1.22). Catalysed by UDPglucose 6-dehydrogenase: CBW65_20350.
* Ethanol <=> Acetaldehyde. Ethanol + NADP+ <=> Acetaldehyde + NADPH + H+ (R00746, EC 1.1.1.2). Catalysed by alcohol dehydrogenase (NADP+): CBW65_04275.
* Ethanol <=> Acetaldehyde. Ethanol + NAD+ <=> Acetaldehyde + NADH + H+ (R00754, EC 1.1.1.1). Catalysed by S-(hydroxymethyl)glutathione dehydrogenase / alcohol dehydrogenase: CBW65_23215.
* D-Fructose 1-phosphate <=> Glycerone phosphate. D-Fructose 1-phosphate <=> Glycerone phosphate + D-Glyceraldehyde (R02568, EC 4.1.2.13). Catalysed by fructose-bisphosphate aldolase, class II: CBW65_05380.
* beta-D-Glucose <=> beta-D-Glucose 6-phosphate. ATP + beta-D-Glucose <=> ADP + beta-D-Glucose 6-phosphate (R01600, EC 2.7.1.2). Catalysed by glucokinase: CBW65_01605.
* alpha-D-Glucose <=> alpha-D-Glucose 6-phosphate. ATP + alpha-D-Glucose <=> ADP + alpha-D-Glucose 6-phosphate (R01786, EC 2.7.1.2). Catalysed by glucokinase: CBW65_01605.
* Butanoyl-CoA <=> Crotonoyl-CoA. Butanoyl-CoA + FAD <=> FADH2 + Crotonoyl-CoA (R01175, EC 1.3.8.1). Catalysed by butyryl-CoA dehydrogenase: CBW65_05500.
* L-Homoserine <=> O-Phospho-L-homoserine. ATP + L-Homoserine <=> ADP + O-Phospho-L-homoserine (R01771, EC 2.7.1.39). Catalysed by homoserine kinase type II: CBW65_21690.
* O-Phospho-L-homoserine <=> L-Threonine. O-Phospho-L-homoserine + H2O <=> L-Threonine + Orthophosphate (R01466, EC 4.2.3.1). Catalysed by threonine synthase: CBW65_20325, CBW65_22900.
* L-Threonine <=> Glycine. L-Threonine <=> Glycine + Acetaldehyde (R00751, EC 4.1.2.48). Catalysed by threonine aldolase: CBW65_03365, CBW65_23080, CBW65_23085.
* L-Homoserine <=> L-Aspartate 4-semialdehyde. L-Homoserine + NAD+ <=> L-Aspartate 4-semialdehyde + NADH + H+ (R01773, EC 1.1.1.3). Catalysed by homoserine dehydrogenase: CBW65_21970.
* L-Homoserine <=> L-Aspartate 4-semialdehyde. L-Homoserine + NADP+ <=> L-Aspartate 4-semialdehyde + NADPH + H+ (R01775, EC 1.1.1.3). Catalysed by homoserine dehydrogenase: CBW65_21970.
* L-Homoserine <=> O-Succinyl-L-homoserine. Succinyl-CoA + L-Homoserine <=> CoA + O-Succinyl-L-homoserine (R01777, EC 2.3.1.46). Catalysed by homoserine O-acetyltransferase/O-succinyltransferase: CBW65_21975.
* N-Succinyl-LL-2,6-diaminoheptanedioate <=> LL-2,6-Diaminoheptanedioate. N-Succinyl-LL-2,6-diaminoheptanedioate + H2O <=> Succinate + LL-2,6-Diaminoheptanedioate (R02734, EC 3.5.1.18). Catalysed by succinyl-diaminopimelate desuccinylase: CBW65_09565, CBW65_20255.
* LL-2,6-Diaminoheptanedioate <=> meso-2,6-Diaminoheptanedioate (R02735, EC 5.1.1.7). Catalysed by diaminopimelate epimerase: CBW65_16435.
* meso-2,6-Diaminoheptanedioate <=> L-Lysine. meso-2,6-Diaminoheptanedioate <=> L-Lysine + CO2 (R00451, EC 4.1.1.20). Catalysed by diaminopimelate decarboxylase: CBW65_20870.
* D-Allose 6-phosphate <=> D-Allulose 6-phosphate (R09030, EC 5.3.1.6). Catalysed by ribose 5-phosphate isomerase B: CBW65_05220.
* 3-Hydroxy-3-(4-methylpent-3-en-1-yl)glutaryl-CoA <=> 7-Methyl-3-oxo-6-octenoyl-CoA. 3-Hydroxy-3-(4-methylpent-3-en-1-yl)glutaryl-CoA <=> 7-Methyl-3-oxo-6-octenoyl-CoA + Acetate (R08090, EC 4.1.3.4). Catalysed by hydroxymethylglutaryl-CoA lyase: CBW65_15600.
* 7-Methyl-3-oxo-6-octenoyl-CoA <=> 5-Methylhex-4-enoyl-CoA + Acetyl-CoA. 7-Methyl-3-oxo-6-octenoyl-CoA + CoA <=> 5-Methylhex-4-enoyl-CoA + Acetyl-CoA (R08091, EC 2.3.1.16). Catalysed by acetyl-CoA acyltransferase: CBW65_12320.
* 5-Methyl-3-oxo-4-hexenoyl-CoA <=> 3-Methylcrotonyl-CoA. 5-Methyl-3-oxo-4-hexenoyl-CoA + CoA <=> 3-Methylcrotonyl-CoA + Acetyl-CoA (R08095, EC 2.3.1.16). Catalysed by acetyl-CoA acyltransferase: CBW65_12320.
* 2-Aminoethylphosphonate <=> Phosphonoacetaldehyde. 2-Aminoethylphosphonate + Pyruvate <=> Phosphonoacetaldehyde + L-Alanine (R04152, EC 2.6.1.37). Catalysed by 2-aminoethylphosphonate-pyruvate transaminase: CBW65_12685.
* 2,3,4,5-Tetrahydrodipicolinate <=> (2S,4S)-4-Hydroxy-2,3,4,5-tetrahydrodipicolinate. 2,3,4,5-Tetrahydrodipicolinate + NAD+ + H2O <=> (2S,4S)-4-Hydroxy-2,3,4,5-tetrahydrodipicolinate + NADH + H+ (R04198, EC 1.17.1.8). Catalysed by 4-hydroxy-tetrahydrodipicolinate reductase: CBW65_17655.
* 2,3,4,5-Tetrahydrodipicolinate <=> (2S,4S)-4-Hydroxy-2,3,4,5-tetrahydrodipicolinate. 2,3,4,5-Tetrahydrodipicolinate + NADP+ + H2O <=> (2S,4S)-4-Hydroxy-2,3,4,5-tetrahydrodipicolinate + NADPH + H+ (R04199, EC 1.17.1.8). Catalysed by 4-hydroxy-tetrahydrodipicolinate reductase: CBW65_17655.
* N-Succinyl-LL-2,6-diaminoheptanedioate <=> N-Succinyl-2-L-amino-6-oxoheptanedioate. N-Succinyl-LL-2,6-diaminoheptanedioate + 2-Oxoglutarate <=> N-Succinyl-2-L-amino-6-oxoheptanedioate + L-Glutamate (R04475, EC 2.6.1.17). Catalysed by acetylornithine/N-succinyldiaminopimelate aminotransferase: CBW65_08830.
* Chloroacetaldehyde <=> Chloroacetic acid. Chloroacetaldehyde + NAD+ + H2O <=> Chloroacetic acid + NADH + H+ (R05286, EC 1.2.1.3). Catalysed by aldehyde dehydrogenase (NAD+): CBW65_02735.
* trans-3-Chloro-2-propene-1-ol <=> trans-3-Chloroallyl aldehyde. trans-3-Chloro-2-propene-1-ol + NAD+ <=> trans-3-Chloroallyl aldehyde + NADH + H+ (R05233, EC 1.1.1.1). Catalysed by S-(hydroxymethyl)glutathione dehydrogenase / alcohol dehydrogenase: CBW65_23215.
* trans-3-Chloroallyl aldehyde <=> trans-3-Chloroacrylic acid. trans-3-Chloroallyl aldehyde + H2O <=> trans-3-Chloroacrylic acid + 2 H+ (R05237, EC 1.2.1.3). Catalysed by aldehyde dehydrogenase (NAD+): CBW65_02735.
* cis-3-Chloro-2-propene-1-ol <=> cis-3-Chloroallyl aldehyde. cis-3-Chloro-2-propene-1-ol + NAD+ <=> cis-3-Chloroallyl aldehyde + NADH + H+ (R05234, EC 1.1.1.1). Catalysed by S-(hydroxymethyl)glutathione dehydrogenase / alcohol dehydrogenase: CBW65_23215.
* cis-3-Chloroallyl aldehyde <=> cis-3-Chloroacrylic acid. cis-3-Chloroallyl aldehyde + H2O <=> cis-3-Chloroacrylic acid + 2 H+ (R05238, EC 1.2.1.3). Catalysed by aldehyde dehydrogenase (NAD+): CBW65_02735.
* Benzoylacetyl-CoA <=> Benzoyl-CoA. Benzoylacetyl-CoA + CoA <=> Benzoyl-CoA + Acetyl-CoA (R05506, EC 2.3.1.16). Catalysed by acetyl-CoA acyltransferase: CBW65_12320.
* 1-Hydroxymethylnaphthalene <=> 1-Naphthaldehyde. 1-Hydroxymethylnaphthalene + NAD+ <=> 1-Naphthaldehyde + NADH + H+ (R06917, EC 1.1.1.1). Catalysed by S-(hydroxymethyl)glutathione dehydrogenase / alcohol dehydrogenase: CBW65_23215.
* (2-Naphthyl)methanol <=> 2-Naphthaldehyde. (2-Naphthyl)methanol + NAD+ <=> 2-Naphthaldehyde + NADH + H+ (R06927, EC 1.1.1.1). Catalysed by S-(hydroxymethyl)glutathione dehydrogenase / alcohol dehydrogenase: CBW65_23215.
* 2-Phenylacetamide <=> Phenylacetic acid. 2-Phenylacetamide + H2O <=> Phenylacetic acid + Ammonia (R02540, EC 3.5.1.4). Catalysed by amidase: CBW65_05990, CBW65_14850.
* Phenylacetonitrile <=> Phenylacetic acid. Phenylacetonitrile + 2 H2O <=> Phenylacetic acid + Ammonia (R07855, EC 3.5.5.1). Catalysed by nitrilase: CBW65_06700.
* Benzonitrile <=> Benzoate. Benzonitrile + 2 H2O <=> Benzoate + Ammonia (R05591, EC 3.5.5.1). Catalysed by nitrilase: CBW65_06700.
* Benzamide <=> Benzoate. Benzamide + H2O <=> Benzoate + Ammonia (R05590, EC 3.5.1.4). Catalysed by amidase: CBW65_05990, CBW65_14850.
* 3,24-Dioxocholest-4-en-26-oyl-CoA <=> 3-Oxochol-4-en-24-oyl-CoA. 3,24-Dioxocholest-4-en-26-oyl-CoA + CoA <=> 3-Oxochol-4-en-24-oyl-CoA + Propanoyl-CoA (R13467, EC 2.3.1.16). Catalysed by acetyl-CoA acyltransferase: CBW65_12320.
* 3,22-Dioxochol-4-en-24-oyl-CoA <=> 3-Oxopregnene-20-carboxyl-CoA. 3,22-Dioxochol-4-en-24-oyl-CoA + CoA <=> 3-Oxopregnene-20-carboxyl-CoA + Acetyl-CoA (R13471, EC 2.3.1.16). Catalysed by acetyl-CoA acyltransferase: CBW65_12320.
* 3-[(3aS,4S,5R,7aS)-5-Hydroxy-7a-methyl-1-oxooctahydro-1H-inden-4-yl]-3-oxopropanoyl-CoA <=> (3aS,4S,5R,7aS)-5-Hydroxy-7a-methyl-1-oxooctahydro-1H-indene-4-carboxyl-CoA + Acetyl-CoA. 3-[(3aS,4S,5R,7aS)-5-Hydroxy-7a-methyl-1-oxooctahydro-1H-inden-4-yl]-3-oxopropanoyl-CoA + CoA <=> (3aS,4S,5R,7aS)-5-Hydroxy-7a-methyl-1-oxooctahydro-1H-indene-4-carboxyl-CoA + Acetyl-CoA (R13479, EC 2.3.1.16). Catalysed by acetyl-CoA acyltransferase: CBW65_12320.
* 9-Carboxy-6-methyl-3,7-dioxononanoyl-CoA <=> 7-Carboxy-4-methyl-5-oxoheptanoyl-CoA. 9-Carboxy-6-methyl-3,7-dioxononanoyl-CoA + CoA <=> 7-Carboxy-4-methyl-5-oxoheptanoyl-CoA + Acetyl-CoA (R13483, EC 2.3.1.16). Catalysed by acetyl-CoA acyltransferase: CBW65_12320.

Other genes on the map
* CBW65_22195: hypothetical protein [K04755]
* CBW65_02725: alkanesulfonate monooxygenase [K17228; EC 1.14.14.35]

This pathway is Microbial metabolism in diverse environments - Tumebacillus avium.
KEGG pathway tum01120
Class: Pathway map

Modules complete in this genome
* Pentose phosphate pathway, non-oxidative phase, fructose-6P => ribose-5P (M00007)
* Phosphate acetyltransferase-acetate kinase pathway, acetyl-CoA => acetate (M00579)
